Homo sapiens (matthiaskoenig/cy3sbml): genome-scale metabolic model of Homo sapiens
File iAB_RBC_283.xml in the GitHub repository matthiaskoenig/cy3sbml.
Permission to use, copy, modify and distribute any part of this model from BiGG Database for educational, research, and non-profit purposes, without fee, and without a written agreement is hereby granted, provided that the above copyright notice, this paragraph, and the following three paragraphs appear in all copies.
IN NO EVENT SHALL THE UNIVERSITY OF CALIFORNIA BE LIABLE TO ANY PARTY FOR DIRECT, INDIRECT, SPECIAL, INCIDENTAL, OR CONSEQUENTIAL DAMAGES, INCLUDING LOST PROFITS, ARISING OUT OF THE USE OF THIS BIGG DATABASE, EVEN IF THE UNIVERSITY OF CALIFORNIA HAS BEEN ADVISED OF THE POSSIBILITY OF SUCH DAMAGE.
THE BIGG DATABASE PROVIDED HEREIN IS ON AN “AS IS” BASIS, AND THE UNIVERSITY OF CALIFORNIA HAS NO OBLIGATION TO PROVIDE MAINTENANCE, SUPPORT, UPDATES, ENHANCEMENTS, OR MODIFICATIONS. THE UNIVERSITYOF CALIFORNIA MAKES NO REPRESENTATIONS AND EXTENDS NO WARRANTIES OF ANY KIND, EITHER IMPLIED OR EXPRESS, INCLUDING, BUT NOT LIMITED TO, THE IMPLIED WARRANTIES OF MERCHANTABILITY OR FITNESS FOR A PARTICULAR PURPOSE, OR THAT THE USE OF THE BIGG DATABASE WILL NOT INFRINGE ANY PATENT, TRADEMARK OR OTHER RIGHTS.
This is a metabolism model of Homo sapiens in SBML format.

The model has 469 reactions, 342 metabolites and 0 genes. Metabolites by compartment: cytosol 266, extracellular 76.
The model file names no subsystems; reactions are grouped by the subsystem or pathway that their identifiers have in BiGG, VMH, KEGG or MetaCyc, so a group may be only a fragment of its pathway.

Subsystems (reactions, genes):
- Exchange and demand reactions: 99, 0
- Transport, extracellular: 70, 0
- Expanded Glycerophospholipid metabolism: 30, 0
- Glycerophospholipid metabolism: 28, 0
- Inositol phosphate metabolism: 24, 0
- Nucleotide Salvage Pathway: 23, 0
- Cofactor and Prosthetic Group Biosynthesis: 23, 0
- Expanded Phospholipid metabolism: 18, 0
- Alternate Carbon Metabolism: 16, 0
- Glycolysis / Gluconeogenesis: 13, 0
- Diacylglycerol Synthesis: 12, 0
- Pentose phosphate pathway: 8, 0
- Arginine and proline metabolism: 7, 0
- NAD Metabolism: 7, 0
- Pentose and glucuronate interconversions: 6, 0
- Carnitine shuttle: 5, 0
- Reactions with no subsystem: 5, 0
- Purine and Pyrimidine Biosynthesis: 5, 0
- Expanded DAG metabolism: 5, 0
- Aminosugar metabolism: 4, 0
- Transport: 4, 0
- Fatty acid activation: 4, 0
- Fructose and mannose metabolism: 4, 0
- Methionine Metabolism: 3, 0
- Heme Degradation: 3, 0
- Tyrosine metabolism: 3, 0
- Citric Acid Cycle: 3, 0
- Transport of unknown mechanism: 3, 0
- Cell Envelope Biosynthesis: 3, 0
- Glutathione metabolism: 3, 0
- Methylglyoxal Metabolism: 3, 0
- Thiamine metabolism: 3, 0
- Riboflavin metabolism: 2, 0
- Nucleotides: 2, 0
- Methionine Salvage: 2, 0
- Urea cycle/amino group metabolism: 2, 0
- Galactose metabolism: 2, 0
- Anaplerotic Reactions: 2, 0
- Murein Recycling: 1, 0
- ROS Detoxification: 1, 0
- ': 1, 0
- Glutamate metabolism: 1, 0
- Ascorbate and aldarate metabolism: 1, 0
- Butanoate metabolism: 1, 0
- EICOSANOID METABOLISM: 1, 0
- Tyrosine, Tryptophan, and Phenylalanine Metabolism: 1, 0
- Histidine metabolism: 1, 0
- Vitamin B6 metabolism: 1, 0